Fatty acid metabolism - Neisseria canis
KEGG pathway nci01212
Organism: Neisseria canis (Prokaryotes > Bacteria > Betaproteobacteria > Neisseria)
The steps and any description are KEGG's general ones. This genome's genes are matched to them by orthology.
Class: Pathway map

[Fatty acid biosynthesis, elongation (module M00083, complete in this genome)]
1. Acetyl-[acyl-carrier protein] + Malonyl-[acyl-carrier protein] => Acetoacetyl-[acp]. Acetyl-[acyl-carrier protein] + Malonyl-[acyl-carrier protein] <=> Acetoacetyl-[acp] + CO2 + Acyl-carrier protein (R04355, EC 2.3.1.179, 2.3.1.41). Catalysed by 3-oxoacyl-[acyl-carrier-protein] synthase I: fabF2_1 (NCTC10296_02171), fabF2_2 (NCTC10296_02178), fabB (NCTC10296_02372); 3-oxoacyl-[acyl-carrier-protein] synthase II: fabF (NCTC10296_00282), fabF2_3 (NCTC10296_02203).
2. Acetoacetyl-[acp] => (3R)-3-Hydroxybutanoyl-[acyl-carrier protein]. (3R)-3-Hydroxybutanoyl-[acyl-carrier protein] + NADP+ <=> Acetoacetyl-[acp] + NADPH + H+ (R04533, EC 1.1.1.100). Catalysed by 3-oxoacyl-[acyl-carrier protein] reductase: fabG_1 (NCTC10296_00600), fabG_2 (NCTC10296_02158), fabG-1_2 (NCTC10296_02202).
3. (3R)-3-Hydroxybutanoyl-[acyl-carrier protein] => But-2-enoyl-[acyl-carrier protein]. (3R)-3-Hydroxybutanoyl-[acyl-carrier protein] <=> But-2-enoyl-[acyl-carrier protein] + H2O (R04428, EC 4.2.1.59). Catalysed by 3-hydroxyacyl-[acyl-carrier protein] dehydratase / trans-2-decenoyl-[acyl-carrier protein] isomerase: fabA (NCTC10296_02373); 3-hydroxyacyl-[acyl-carrier-protein] dehydratase: fabZ (NCTC10296_00139).
4. But-2-enoyl-[acyl-carrier protein] => Butyryl-[acp]. Butyryl-[acp] + NAD+ <=> But-2-enoyl-[acyl-carrier protein] + NADH + H+ (R04429, EC 1.3.1.9). Catalysed by enoyl-[acyl-carrier protein] reductase I: fabI (NCTC10296_01433). Alternatively: Butyryl-[acp] + NADP+ <=> But-2-enoyl-[acyl-carrier protein] + NADPH + H+ (R04430, EC 1.3.1.10). Catalysed by enoyl-[acyl-carrier protein] reductase I: fabI.
5. Butyryl-[acp] + Malonyl-[acyl-carrier protein] => 3-Oxohexanoyl-[acp]. Butyryl-[acp] + Malonyl-[acyl-carrier protein] <=> 3-Oxohexanoyl-[acp] + CO2 + Acyl-carrier protein (R04952, EC 2.3.1.179, 2.3.1.41). Catalysed by 3-oxoacyl-[acyl-carrier-protein] synthase I: fabF2_1, fabF2_2, fabB; 3-oxoacyl-[acyl-carrier-protein] synthase II: fabF, fabF2_3.
6. 3-Oxohexanoyl-[acp] => (3R)-3-Hydroxyhexanoyl-[acyl-carrier protein]. (3R)-3-Hydroxyhexanoyl-[acyl-carrier protein] + NADP+ <=> 3-Oxohexanoyl-[acp] + NADPH + H+ (R04953, EC 1.1.1.100). Catalysed by 3-oxoacyl-[acyl-carrier protein] reductase: fabG_1, fabG_2, fabG-1_2.
7. (3R)-3-Hydroxyhexanoyl-[acyl-carrier protein] => trans-Hex-2-enoyl-[acp]. (3R)-3-Hydroxyhexanoyl-[acyl-carrier protein] <=> trans-Hex-2-enoyl-[acp] + H2O (R04954, EC 4.2.1.59). Catalysed by 3-hydroxyacyl-[acyl-carrier protein] dehydratase / trans-2-decenoyl-[acyl-carrier protein] isomerase: fabA; 3-hydroxyacyl-[acyl-carrier-protein] dehydratase: fabZ.
8. trans-Hex-2-enoyl-[acp] => Hexanoyl-[acp]. Hexanoyl-[acp] + NAD+ <=> trans-Hex-2-enoyl-[acp] + NADH + H+ (R04955, EC 1.3.1.9). Catalysed by enoyl-[acyl-carrier protein] reductase I: fabI. Alternatively: Hexanoyl-[acp] + NADP+ <=> trans-Hex-2-enoyl-[acp] + NADPH + H+ (R04956, EC 1.3.1.10). Catalysed by enoyl-[acyl-carrier protein] reductase I: fabI.
9. Hexanoyl-[acp] + Malonyl-[acyl-carrier protein] => 3-Oxooctanoyl-[acp]. Hexanoyl-[acp] + Malonyl-[acyl-carrier protein] <=> 3-Oxooctanoyl-[acp] + CO2 + Acyl-carrier protein (R04957, EC 2.3.1.179, 2.3.1.41). Catalysed by 3-oxoacyl-[acyl-carrier-protein] synthase I: fabF2_1, fabF2_2, fabB; 3-oxoacyl-[acyl-carrier-protein] synthase II: fabF, fabF2_3.
10. 3-Oxooctanoyl-[acp] => (3R)-3-Hydroxyoctanoyl-[acyl-carrier protein]. (3R)-3-Hydroxyoctanoyl-[acyl-carrier protein] + NADP+ <=> 3-Oxooctanoyl-[acp] + NADPH + H+ (R04536, EC 1.1.1.100). Catalysed by 3-oxoacyl-[acyl-carrier protein] reductase: fabG_1, fabG_2, fabG-1_2.
11. (3R)-3-Hydroxyoctanoyl-[acyl-carrier protein] => trans-Oct-2-enoyl-[acp]. (3R)-3-Hydroxyoctanoyl-[acyl-carrier protein] <=> trans-Oct-2-enoyl-[acp] + H2O (R04537, EC 4.2.1.59). Catalysed by 3-hydroxyacyl-[acyl-carrier protein] dehydratase / trans-2-decenoyl-[acyl-carrier protein] isomerase: fabA; 3-hydroxyacyl-[acyl-carrier-protein] dehydratase: fabZ.
12. trans-Oct-2-enoyl-[acp] => Octanoyl-[acp]. Octanoyl-[acp] + NAD+ <=> trans-Oct-2-enoyl-[acp] + NADH + H+ (R04958, EC 1.3.1.9). Catalysed by enoyl-[acyl-carrier protein] reductase I: fabI. Alternatively: Octanoyl-[acp] + NADP+ <=> trans-Oct-2-enoyl-[acp] + NADPH + H+ (R04959, EC 1.3.1.10). Catalysed by enoyl-[acyl-carrier protein] reductase I: fabI.
13. Octanoyl-[acp] + Malonyl-[acyl-carrier protein] => 3-Oxodecanoyl-[acp]. Octanoyl-[acp] + Malonyl-[acyl-carrier protein] <=> 3-Oxodecanoyl-[acp] + CO2 + Acyl-carrier protein (R04960, EC 2.3.1.179, 2.3.1.41). Catalysed by 3-oxoacyl-[acyl-carrier-protein] synthase I: fabF2_1, fabF2_2, fabB; 3-oxoacyl-[acyl-carrier-protein] synthase II: fabF, fabF2_3.
14. 3-Oxodecanoyl-[acp] => (3R)-3-Hydroxydecanoyl-[acyl-carrier protein]. (3R)-3-Hydroxydecanoyl-[acyl-carrier protein] + NADP+ <=> 3-Oxodecanoyl-[acp] + NADPH (R04534, EC 1.1.1.100). Catalysed by 3-oxoacyl-[acyl-carrier protein] reductase: fabG_1, fabG_2, fabG-1_2.
15. (3R)-3-Hydroxydecanoyl-[acyl-carrier protein] => trans-Dec-2-enoyl-[acp]. (3R)-3-Hydroxydecanoyl-[acyl-carrier protein] <=> trans-Dec-2-enoyl-[acp] + H2O (R04535, EC 4.2.1.59). Catalysed by 3-hydroxyacyl-[acyl-carrier protein] dehydratase / trans-2-decenoyl-[acyl-carrier protein] isomerase: fabA; 3-hydroxyacyl-[acyl-carrier-protein] dehydratase: fabZ.
16. trans-Dec-2-enoyl-[acp] => Decanoyl-[acp]. Decanoyl-[acp] + NAD+ <=> trans-Dec-2-enoyl-[acp] + NADH + H+ (R04961, EC 1.3.1.9). Catalysed by enoyl-[acyl-carrier protein] reductase I: fabI. Alternatively: Decanoyl-[acp] + NADP+ <=> trans-Dec-2-enoyl-[acp] + NADPH + H+ (R04962, EC 1.3.1.10). Catalysed by enoyl-[acyl-carrier protein] reductase I: fabI.
17. Decanoyl-[acp] + Malonyl-[acyl-carrier protein] => 3-Oxododecanoyl-[acp]. Decanoyl-[acp] + Malonyl-[acyl-carrier protein] <=> 3-Oxododecanoyl-[acp] + CO2 + Acyl-carrier protein (R04963, EC 2.3.1.179, 2.3.1.41). Catalysed by 3-oxoacyl-[acyl-carrier-protein] synthase I: fabF2_1, fabF2_2, fabB; 3-oxoacyl-[acyl-carrier-protein] synthase II: fabF, fabF2_3.
18. 3-Oxododecanoyl-[acp] => (3R)-3-Hydroxydodecanoyl-[acyl-carrier protein]. (3R)-3-Hydroxydodecanoyl-[acyl-carrier protein] + NADP+ <=> 3-Oxododecanoyl-[acp] + NADPH + H+ (R04964, EC 1.1.1.100). Catalysed by 3-oxoacyl-[acyl-carrier protein] reductase: fabG_1, fabG_2, fabG-1_2.
19. (3R)-3-Hydroxydodecanoyl-[acyl-carrier protein] => trans-Dodec-2-enoyl-[acp]. (3R)-3-Hydroxydodecanoyl-[acyl-carrier protein] <=> trans-Dodec-2-enoyl-[acp] + H2O (R04965, EC 4.2.1.59). Catalysed by 3-hydroxyacyl-[acyl-carrier protein] dehydratase / trans-2-decenoyl-[acyl-carrier protein] isomerase: fabA; 3-hydroxyacyl-[acyl-carrier-protein] dehydratase: fabZ.
20. trans-Dodec-2-enoyl-[acp] => Dodecanoyl-[acyl-carrier protein]. Dodecanoyl-[acyl-carrier protein] + NAD+ <=> trans-Dodec-2-enoyl-[acp] + NADH + H+ (R04724, EC 1.3.1.9). Catalysed by enoyl-[acyl-carrier protein] reductase I: fabI. Alternatively: Dodecanoyl-[acyl-carrier protein] + NADP+ <=> trans-Dodec-2-enoyl-[acp] + NADPH + H+ (R04725, EC 1.3.1.10). Catalysed by enoyl-[acyl-carrier protein] reductase I: fabI.
21. Dodecanoyl-[acyl-carrier protein] + Malonyl-[acyl-carrier protein] => 3-Oxotetradecanoyl-[acp]. Dodecanoyl-[acyl-carrier protein] + Malonyl-[acyl-carrier protein] <=> 3-Oxotetradecanoyl-[acp] + CO2 + Acyl-carrier protein (R04726, EC 2.3.1.179, 2.3.1.41). Catalysed by 3-oxoacyl-[acyl-carrier-protein] synthase I: fabF2_1, fabF2_2, fabB; 3-oxoacyl-[acyl-carrier-protein] synthase II: fabF, fabF2_3.
22. 3-Oxotetradecanoyl-[acp] => (3R)-3-Hydroxytetradecanoyl-[acyl-carrier protein]. (3R)-3-Hydroxytetradecanoyl-[acyl-carrier protein] + NADP+ <=> 3-Oxotetradecanoyl-[acp] + NADPH + H+ (R04566, EC 1.1.1.100). Catalysed by 3-oxoacyl-[acyl-carrier protein] reductase: fabG_1, fabG_2, fabG-1_2.
23. (3R)-3-Hydroxytetradecanoyl-[acyl-carrier protein] => trans-Tetradec-2-enoyl-[acp]. (3R)-3-Hydroxytetradecanoyl-[acyl-carrier protein] <=> trans-Tetradec-2-enoyl-[acp] + H2O (R04568, EC 4.2.1.59). Catalysed by 3-hydroxyacyl-[acyl-carrier protein] dehydratase / trans-2-decenoyl-[acyl-carrier protein] isomerase: fabA; 3-hydroxyacyl-[acyl-carrier-protein] dehydratase: fabZ.
24. trans-Tetradec-2-enoyl-[acp] => Tetradecanoyl-[acp]. Tetradecanoyl-[acp] + NAD+ <=> trans-Tetradec-2-enoyl-[acp] + NADH + H+ (R04966, EC 1.3.1.9). Catalysed by enoyl-[acyl-carrier protein] reductase I: fabI. Alternatively: Tetradecanoyl-[acp] + NADP+ <=> trans-Tetradec-2-enoyl-[acp] + NADPH + H+ (R04967, EC 1.3.1.10). Catalysed by enoyl-[acyl-carrier protein] reductase I: fabI.
25. Tetradecanoyl-[acp] + Malonyl-[acyl-carrier protein] => 3-Oxohexadecanoyl-[acp]. Tetradecanoyl-[acp] + Malonyl-[acyl-carrier protein] <=> 3-Oxohexadecanoyl-[acp] + CO2 + Acyl-carrier protein (R04968, EC 2.3.1.179, 2.3.1.41). Catalysed by 3-oxoacyl-[acyl-carrier-protein] synthase I: fabF2_1, fabF2_2, fabB; 3-oxoacyl-[acyl-carrier-protein] synthase II: fabF, fabF2_3.
26. 3-Oxohexadecanoyl-[acp] => (3R)-3-Hydroxypalmitoyl-[acyl-carrier protein]. (3R)-3-Hydroxypalmitoyl-[acyl-carrier protein] + NADP+ <=> 3-Oxohexadecanoyl-[acp] + NADPH + H+ (R04543, EC 1.1.1.100). Catalysed by 3-oxoacyl-[acyl-carrier protein] reductase: fabG_1, fabG_2, fabG-1_2.
27. (3R)-3-Hydroxypalmitoyl-[acyl-carrier protein] => trans-Hexadec-2-enoyl-[acp]. (3R)-3-Hydroxypalmitoyl-[acyl-carrier protein] <=> trans-Hexadec-2-enoyl-[acp] + H2O (R04544, EC 4.2.1.59). Catalysed by 3-hydroxyacyl-[acyl-carrier protein] dehydratase / trans-2-decenoyl-[acyl-carrier protein] isomerase: fabA; 3-hydroxyacyl-[acyl-carrier-protein] dehydratase: fabZ.
28. trans-Hexadec-2-enoyl-[acp] => Hexadecanoyl-[acp]. Hexadecanoyl-[acp] + NAD+ <=> trans-Hexadec-2-enoyl-[acp] + NADH + H+ (R04969, EC 1.3.1.9). Catalysed by enoyl-[acyl-carrier protein] reductase I: fabI. Alternatively: Hexadecanoyl-[acp] + NADP+ <=> trans-Hexadec-2-enoyl-[acp] + NADPH + H+ (R04970, EC 1.3.1.10). Catalysed by enoyl-[acyl-carrier protein] reductase I: fabI.

[Fatty acid biosynthesis, initiation (module M00082, complete in this genome)]
1. Acetyl-CoA => Malonyl-CoA. ATP + Acetyl-CoA + HCO3- <=> ADP + Orthophosphate + Malonyl-CoA (R00742, EC 6.4.1.2). Catalysed by acetyl-CoA carboxylase, biotin carboxylase subunit: accC (NCTC10296_01189); acetyl-CoA carboxylase carboxyl transferase subunit alpha: accA (NCTC10296_01270); acetyl-CoA carboxylase carboxyl transferase subunit beta: accD (NCTC10296_00295); acetyl-CoA carboxylase biotin carboxyl carrier protein: accB (NCTC10296_01190).
2. Malonyl-CoA => Malonyl-[acyl-carrier protein]. Malonyl-CoA + Acyl-carrier protein <=> CoA + Malonyl-[acyl-carrier protein] (R01626, EC 2.3.1.39). Catalysed by [acyl-carrier-protein] S-malonyltransferase: fabD (NCTC10296_02159).
3. From the substrate of step 1: Acetyl-CoA => Acetyl-[acyl-carrier protein]. Reaction R01624. No gene is listed for this step.
4. Acetyl-[acyl-carrier protein] + Malonyl-[acyl-carrier protein] => Acetoacetyl-[acp]. Reaction R04355 (fabF2_1, fabF2_2, fabB, fabF, fabF2_3), as in step 1 of module M00083.
  Alternative to steps 3-4: Acetyl-CoA + Malonyl-[acyl-carrier protein] => Acetoacetyl-[acp]. Acetyl-CoA + Malonyl-[acyl-carrier protein] <=> Acetoacetyl-[acp] + CoA + CO2 (R10707, EC 2.3.1.180). Catalysed by 3-oxoacyl-[acyl-carrier-protein] synthase III: fabH (NCTC10296_02161), NCTC10296_02184.

[Further reactions]
  Hexadecanoic acid => Palmitoyl-CoA. ATP + Hexadecanoic acid + CoA <=> AMP + Palmitoyl-CoA + Diphosphate (R01280, EC 6.2.1.3). Catalysed by long-chain-fatty-acid---CoA ligase: fadD (NCTC10296_01567).
  Hexadecanoyl-[acp] => 3-Oxostearoyl-[acp]. Hexadecanoyl-[acp] + Malonyl-[acyl-carrier protein] <=> 3-Oxostearoyl-[acp] + Acyl-carrier protein + CO2 (R07762, EC 2.3.1.179, 2.3.1.41). Catalysed by 3-oxoacyl-[acyl-carrier-protein] synthase I: fabF2_1, fabF2_2, fabB; 3-oxoacyl-[acyl-carrier-protein] synthase II: fabF, fabF2_3.
  3-Oxostearoyl-[acp] => (3R)-3-Hydroxyoctadecanoyl-[acyl-carrier protein]. 3-Oxostearoyl-[acp] + NADPH + H+ <=> (3R)-3-Hydroxyoctadecanoyl-[acyl-carrier protein] + NADP+ (R07763, EC 1.1.1.100). Catalysed by 3-oxoacyl-[acyl-carrier protein] reductase: fabG_1, fabG_2, fabG-1_2.
  (3R)-3-Hydroxyoctadecanoyl-[acyl-carrier protein] => (2E)-Octadecenoyl-[acp]. (3R)-3-Hydroxyoctadecanoyl-[acyl-carrier protein] <=> (2E)-Octadecenoyl-[acp] + H2O (R07764, EC 2.3.1.-, 4.2.1.-). Catalysed by 3-hydroxyacyl-[acyl-carrier-protein] dehydratase: fabZ.
  (2E)-Octadecenoyl-[acp] => Octadecanoyl-[acyl-carrier protein]. (2E)-Octadecenoyl-[acp] + NADH + H+ <=> Octadecanoyl-[acyl-carrier protein] + NAD+ (R07765, EC 1.3.1.9). Catalysed by enoyl-[acyl-carrier protein] reductase I: fabI.

[Modules complete in this genome]
  beta-Oxidation, acyl-CoA synthesis (M00086)
  Fatty acid biosynthesis, initiation (M00082)
  Fatty acid biosynthesis, elongation (M00083)
